# De Novo Triacylglycerol Biosynthesis TG(15:0/14:1(9Z)/20:1(11Z)) (SMP0151512)

Organism: Bos taurus
Category: Metabolite Pathway / Metabolic
Propagated by homology from SMP0017111

## Reactions among these elements
1. Dihydroxyacetone phosphate + NADH => Glycerol 3-phosphate + NAD; catalysed by Glycerol-3-phosphate dehydrogenase [NAD(+)], cytoplasmic (GPD1)
2. Pentadecanoyl-CoA + Glycerol 3-phosphate => Coenzyme A + LysoPA(15:0/0:0); catalysed by Glycerol-3-phosphate acyltransferase (GNPAT), glycerol-3-phosphate acyltransferase
3. LysoPA(15:0/0:0) + Myristoleoyl-CoA => Coenzyme A + PA(15:0/14:1(9Z)); catalysed by 1-Acyl-sn-glycerol-3-phosphate acyltransferase
4. PA(15:0/14:1(9Z)) + Water => DG(15:0/14:1(9Z)/0:0) + Phosphate; catalysed by Phosphatidate phosphatase
5. DG(15:0/14:1(9Z)/0:0) + Gondoyl-CoA => TG(15:0/14:1(9Z)/20:1(11Z)) + Coenzyme A; catalysed by Diacylglycerol O-acyltransferase

## Proteins
Glycerol-3-phosphate dehydrogenase [NAD(+)], cytoplasmic (GPD1, Q5EA88)

## Metabolites
Coenzyme A; DG(15:0/14:1(9Z)/0:0); Dihydroxyacetone phosphate; Glycerol 3-phosphate; Gondoyl-CoA; Hydrogen Ion; LysoPA(15:0/0:0); Myristoleoyl-CoA; NAD; NADH; PA(15:0/14:1(9Z)); Pentadecanoyl-CoA; Phosphate; TG(15:0/14:1(9Z)/20:1(11Z)); Water

## Description
A triglyceride (TG, triacylglycerol, TAG, or triacylglyceride) is an ester derived from glycerol and three fatty acids. Triglycerides are the main constituents of body fat in humans and other animals, as well as vegetable fat. They are also present in the blood to enable the bidirectional transference of adipose fat and blood glucose from the liver, and are a major component of human skin oils. (Wikipedia) De novo biosynthesis of triglycerides is also known as the phosphatidic acid pathway, and it is mainly associated with the liver and adipose tissue. All membrane-localized enzymes are coloured dark green in the image. First, dihydroxyacetone phosphate (or glycerone phosphate) from glycolysis is used by the cytosolic enzyme glycerol-3-phosphate dehydrogenase [NAD(+)] to synthesize sn-glycerol 3-phosphate. Second, the mitochondrial outer membrane enzyme glycerol-3-phosphate acyltransferase esterifies an acyl-group to the sn-1 position of sn-glycerol 3-phosphate to form 1-acyl-sn-glycerol 3-phosphate (lysophosphatidic acid or LPA). The next three steps are localized to the endoplasmic reticulum membrane. The enzyme 1-acyl-sn-glycerol-3-phosphate acyltransferase converts LPA into phosphatidic acid (1,2-diacyl-sn-glycerol 3-phosphate) by esterifying an acyl-group to the sn-2 position of the glycerol backbone. Next, magnesium-dependent phosphatidate phosphatase catalyzes the conversion of phosphatidic acid into diacylglycerol. Last, the enzyme diacylglycerol O-acyltransferase synthesizes triacylglycerol from diacylglycerol and a fatty acyl-CoA.

## References
PMID 16305752, PMID 16276094, PMID 11860120, PMID 19393038, PMID 11827942, PMID 12077321